trp_ana (SBRG/MetPath): Transport, Outer Membrane
Organism: Escherichia coli str. K-12 substr. MG1655
46 reactions and 24 genes.

- 1,4-alpha-D-glucan [extracellular space] => 1,4-alpha-D-glucan [periplasm]. 1,4-alpha-D-glucan transport via diffusion (extracellular to periplasm) irreversible (EC 2.4.1.161), encoded by lamB.
- N-Acetylneuraminate [extracellular space] <=> N-Acetylneuraminate [periplasm]. N-acetylneuraminate transport via diffusion (extracellular to periplasm), encoded by nanC or ompF or ompC.
- Adenosine [extracellular space] <=> Adenosine [periplasm]. Adenosine transport via diffusion (extracellular to periplasm), encoded by tsx.
- Adenosylcobalamin [extracellular space] + H+ [periplasm] => H+ [cytosol] + Adenosylcobalamin [periplasm]. Adenosylcobalimin transport via ton system (extermal), encoded by btuB and (tonB and exbD and exbB).
- Aerobactin minus Fe3 [periplasm] + H+ [periplasm] => H+ [cytosol] + Aerobactin minus Fe3 [extracellular space]. Aerobactin secretion (to extracellular), no gene assigned.
- Aerobactin [extracellular space] + H+ [periplasm] => H+ [cytosol] + Aerobactin [periplasm]. Aerobactin transport via ton system (extracellular), no gene assigned.
- Cobinamide [extracellular space] + H+ [periplasm] => H+ [cytosol] + Cobinamide [periplasm]. Cobinamide transport via ton system (extermal), encoded by btuB and (tonB and exbD and exbB).
- Cob(I)alamin [extracellular space] + H+ [periplasm] => H+ [cytosol] + Cob(I)alamin [periplasm]. Cob(1)alamin transport via ton system (extermal), encoded by btuB and (tonB and exbD and exbB).
- Chloramphenicol [periplasm] + H+ [periplasm] => H+ [cytosol] + Chloramphenicol [extracellular space]. Chloramphenicol transport via TolC system, encoded by (acrA and acrB and tolC) or (acrA and acrD and tolC).
- Coprogen [extracellular space] + H+ [periplasm] => H+ [cytosol] + Coprogen [periplasm]. Coprogen transport via ton system (extracellular), encoded by fhuE and (tonB and exbD and exbB).
- Cu+ [cytosol] + H+ [extracellular space] => H+ [cytosol] + Cu+ [extracellular space]. Copper transport out via proton antiport, encoded by cusC and cusF and cusB and cusA.
- Deoxyadenosine [extracellular space] <=> Deoxyadenosine [periplasm]. Deoxyadenosine transport via diffusion (extracellular to periplasm), encoded by tsx.
- Deoxycytidine [extracellular space] <=> Deoxycytidine [periplasm]. Deoxycytidine transport via diffusion (extracellular to periplasm), encoded by tsx.
- Dodecanoate (n-C12:0) [extracellular space] => Dodecanoate (n-C12:0) [periplasm]. Fatty acid (dodecanoate) transport via facilitated irreversible diffusion (extracellular to periplasm), encoded by fadL.
- Doxorubicin [periplasm] + H+ [periplasm] => H+ [cytosol] + Doxorubicin [extracellular space]. Doxorubicin transport via TolC system, encoded by (acrA and acrB and tolC) or (acrA and acrD and tolC).
- Deoxyuridine [extracellular space] <=> Deoxyuridine [periplasm]. Deoxyuridine transport via diffusion (extracellular to periplasm), encoded by tsx.
- Fe(III)dicitrate [extracellular space] + H+ [periplasm] => H+ [cytosol] + Fe(III)dicitrate [periplasm]. Ferric-dicitrate transport via ton system (extracellular), encoded by fecA and (tonB and exbD and exbB).
- Ferric 2,3-dihydroxybenzoylserine [extracellular space] + H+ [periplasm] => H+ [cytosol] + Ferric 2,3-dihydroxybenzoylserine [periplasm]. Ferric 2,3-dihydroxybenzoylserine transport via ton system (extracellular), encoded by (fiu and (tonB and exbD and exbB)) or (cirA and (tonB and exbD and exbB)).
- Fe(III)hydroxamate [extracellular space] + H+ [periplasm] => H+ [cytosol] + Fe(III)hydroxamate [periplasm]. Fe(III)hydroxamine transport via ton system (extracellular), encoded by fhuA and (tonB and exbD and exbB).
- Ferrichrome [extracellular space] + H+ [periplasm] => H+ [cytosol] + Ferrichrome [periplasm]. Ferrichrome transport via ton system (extracellular), encoded by fhuA and (tonB and exbD and exbB).
- Fe-enterobactin [extracellular space] + H+ [periplasm] => H+ [cytosol] + Fe-enterobactin [periplasm]. Fe-enterobactin transport via ton system (extracellular), encoded by fepA and (tonB and exbD and exbB).
- Ferroxamine [extracellular space] + H+ [periplasm] => H+ [cytosol] + Ferroxamine [periplasm]. Ferroxamine transport via ton system (extracellular), encoded by fhuA and (tonB and exbD and exbB).
- Fusidic acid [periplasm] + H+ [periplasm] => H+ [cytosol] + Fusidic acid [extracellular space]. Fusidic acid transport via TolC system, encoded by (acrA and acrB and tolC) or (acrA and acrD and tolC).
- D-Glucose [extracellular space] => D-Glucose [periplasm]. Glucose transport via diffusion (extracellular to periplasm), encoded by lamB.
- Guanine [extracellular space] <=> Guanine [periplasm]. Guanine transport via diffusion (extracellular to periplasm), encoded by tsx.
- Hexadecanoate (n-C16:0) [extracellular space] => Hexadecanoate (n-C16:0) [periplasm]. Hexadecanoate transport via facilitated irreversible diffusion (extracellular to periplasm), encoded by fadL.
- Hexadecenoate (n-C16:1) [extracellular space] => Hexadecenoate (n-C16:1) [periplasm]. Hexadecenoate transport via facilitated irreversible diffusion (extracellular to periplasm), encoded by fadL.
- Inosine [extracellular space] <=> Inosine [periplasm]. Inosine transport via diffusion (extracellular to periplasm), encoded by tsx.
- Maltohexaose [extracellular space] => Maltohexaose [periplasm]. Maltohexaose transport via diffusion (extracellular to periplasm) irreversible, encoded by lamB.
- Maltopentaose [extracellular space] => Maltopentaose [periplasm]. MaltopentaoseMaltotriose transport via diffusion (extracellular to periplasm) irreversible, encoded by lamB.
- Maltotriose [extracellular space] => Maltotriose [periplasm]. Maltotriose transport via diffusion (extracellular to periplasm) irreversible, encoded by lamB.
- Maltotetraose [extracellular space] => Maltotetraose [periplasm]. MaltotetraoseMaltotriose transport via diffusion (extracellular to periplasm) irreversible, encoded by lamB.
- Maltose [extracellular space] => Maltose [periplasm]. MaltoseMaltotriose transport via diffusion (extracellular to periplasm) irreversible, encoded by lamB.
- H+ [periplasm] + Minocycline [periplasm] => H+ [cytosol] + Minocycline [extracellular space]. Minocycline transport via TolC system, encoded by (acrA and acrB and tolC) or (acrA and acrD and tolC).
- Myo-Inositol hexakisphosphate [extracellular space] => Myo-Inositol hexakisphosphate [periplasm]. Myo-inositol phosphate transport via diffusion (extracellular to periplasm), no gene assigned.
- Octadecanoate (n-C18:0) [extracellular space] => Octadecanoate (n-C18:0) [periplasm]. Octadecanoate transport via facilitated irreversible diffusion (extracellular to periplasm), encoded by fadL.
- Octadecenoate (n-C18:1) [extracellular space] => Octadecenoate (n-C18:1) [periplasm]. Octadecenoate (n-C18:1) transport via facilitated irreversible diffusion (extracellular to periplasm), encoded by fadL.
- Protoheme [periplasm] => Protoheme [extracellular space]. Protoheme transport irreversible out via diffusion (periplasm to extracellular), no gene assigned.
- Tetradecanoate (n-C14:0) [extracellular space] => Tetradecanoate (n-C14:0) [periplasm]. Tetradecanoate transport via facilitated irreversible diffusion (extracellular to periplasm), encoded by fadL.
- Tetradecenoate (n-C14:1) [extracellular space] => Tetradecenoate (n-C14:1) [periplasm]. Tetradecenoate transport via facilitated irreversible diffusion (extracellular to periplasm), encoded by fadL.
- H+ [periplasm] + Tetracycline [periplasm] => H+ [cytosol] + Tetracycline [extracellular space]. Tetracycline transport via TolC system, encoded by (acrA and acrB and tolC) or (acrA and acrD and tolC).
- Uridine [extracellular space] <=> Uridine [periplasm]. Uridine transport via diffusion (extracellular to periplasm), encoded by tsx.
- Novobiocin [extracellular space] <=> Novobiocin [periplasm]. Novobiocin transport via diffusion (extracellular to periplasm), spontaneous (no gene).
- H+ [periplasm] + Novobiocin [periplasm] => H+ [cytosol] + Novobiocin [extracellular space]. Novobiocin transport via TolC system, encoded by (acrA and acrB and tolC) or (acrA and acrD and tolC).
- Rifampin [extracellular space] <=> Rifampin [periplasm]. Rifampin transport via diffusion (extracellular to periplasm), spontaneous (no gene).
- H+ [periplasm] + Rifampin [periplasm] => H+ [cytosol] + Rifampin [extracellular space]. Rifampin transport via TolC system, encoded by (acrA and acrB and tolC) or (acrA and acrD and tolC).

Genes: lamB, nanC, ompF, ompC, tsx, btuB, tonB, exbD, exbB, acrA, acrB, tolC, acrD, fhuE, cusC, cusF, cusB, cusA, fadL, fecA, fiu, cirA, fhuA, fepA